bin_169 (David-Lee86/min-com-choc): UDP-N-acetylmuramoyl-pentapeptide biosynthesis I (meso-diaminopimelate containing)
Organism: an organism or community that the file does not name
8 reactions and 8 genes.

1. D-AlanineD-Alanine ligase (ADP-forming) (DALADALALIG-RXN)
   2 D-alanine + ATP -> H+ + D-alanyl-D-alanine + phosphate + ADP  (cytosol)
   Genes: (bin_169_contig12_52060_53154_-) or (bin_169_contig20_5556_6476_-)

2. UDP-N-acetylmuramoyl-L-alanyl-D-glutamyl-meso-2,6-diaminopimelate ligase (UDP-NACMURALGLDAPAALIG-RXN)
   UDP-N-acetyl-α-D-muramoyl-L-alanyl-γ-D-glutamyl-meso-2,6-diaminopimelate + D-alanyl-D-alanine + ATP -> H+ + UDP-N-acetyl-α-D-muramoyl-L-alanyl-γ-D-glutamyl-meso-2,6-diaminopimeloyl-D-alanyl-D-alanine + phosphate + ADP  (cytosol)
   Genes: bin_169_contig20_12678_14039_-

3. Phosphoenolpyruvate:UDP-N-acetyl-D-glucosamine (UDPNACETYLGLUCOSAMENOLPYRTRANS-RXN)
   UDP-N-acetyl-α-D-glucosamine + phosphoenolpyruvate -> UDP-N-acetyl-α-D-glucosamine-enolpyruvate + phosphate  (cytosol)
   Genes: bin_169_contig52_53754_55013_+

4. UDP-N-acetylmuramate:NADP+ oxidoreductase (UDPNACETYLMURAMATEDEHYDROG-RXN)
   H+ + NADPH + UDP-N-acetyl-α-D-glucosamine-enolpyruvate -> NADP+ + UDP-N-acetyl-α-D-muramate  (cytosol)

5. UDP-N-acetylmuramate:L-alanine ligase (ADP-forming) (UDP-NACMUR-ALA-LIG-RXN)
   L-alanine + UDP-N-acetyl-α-D-muramate + ATP -> H+ + UDP-N-acetyl-α-D-muramoyl-L-alanine + phosphate + ADP  (cytosol)
   Genes: bin_169_contig20_6469_7944_-

6. UDP-N-acetylmuramoyl-L-alanine:D-glutamate ligase(ADP-forming) (UDP-NACMURALA-GLU-LIG-RXN)
   UDP-N-acetyl-α-D-muramoyl-L-alanine + D-glutamate + ATP -> UDP-N-acetyl-α-D-muramoyl-L-alanyl-D-glutamate + phosphate + ADP + H+  (cytosol)
   Genes: bin_169_contig20_10283_11599_-

7. UDP-N-acetylmuramoyl-L-alanyl-D-glutamate:meso-2,6- (UDP-NACMURALGLDAPLIG-RXN)
   UDP-N-acetyl-α-D-muramoyl-L-alanyl-D-glutamate + meso-diaminopimelate + ATP -> H+ + UDP-N-acetyl-α-D-muramoyl-L-alanyl-γ-D-glutamyl-meso-2,6-diaminopimelate + phosphate + ADP  (cytosol)
   Genes: bin_169_contig20_14036_15523_-

8. L-Glutamate racemase (GLUTRACE-RXN)
   L-glutamate -> D-glutamate  (cytosol)
   Genes: bin_169_contig6_117937_118788_+

Genes: bin_169_contig20_6469_7944_-, bin_169_contig20_14036_15523_-, bin_169_contig20_12678_14039_-, bin_169_contig20_10283_11599_-, bin_169_contig12_52060_53154_-, bin_169_contig20_5556_6476_-, bin_169_contig52_53754_55013_+, bin_169_contig6_117937_118788_+